1496.5987.PATRIC.KEGGprot.bhi (csbl/cdifficile_diet_interactions): Synthesis and degradation of ketone bodies
Organism: an organism or community that the file does not name
3 reactions and 2 genes.
The model file names no subsystems; reactions are grouped by the subsystem or pathway that their identifiers have in BiGG, VMH, KEGG or MetaCyc, so a group may be only a fragment of its pathway.
The model names genes by KEGG entries, such as cdf:CD630_26790. These are probably homologs, not this organism's own genes.

1. 3-Hydroxybutanoate:Nad+ Oxidoreductase, Glyoxysome (rxn34633_c), EC 1.1.1.30
   (R)-3-Hydroxybutanoate + NAD ⇌ NADH + H+ + Acetoacetate  (cytosol)
   Genes: cdf:CD630_26790

2. Hydroxymethylglutaryl Coenzyme A Lyase (rxn27937_c), EC 4.1.3.4
   HMG-CoA → Acetyl-CoA + Acetoacetate  (cytosol)
   Genes: cdc:CD196_0747

3. Acetyl-Coa:Acetoacetyl-Coa C-Acetyltransferase (Thioester-Hydrolysing, Carboxymethyl-Forming) (rxn01454_c), EC 2.3.3.10, 4.1.3.5
   H2O + Acetyl-CoA + Acetoacetyl-CoA → CoA + H+ + HMG-CoA  (cytosol)

Genes: cdf:CD630_26790, cdc:CD196_0747